MetaCyc:3,8-divinyl-chlorophyllide a biosynthesis I (aerobic, light-dependent) in an organism or community that the file does not name
Subsystem of Model Exported from COBRA Toolbox (emilpaulitz/PCM), a genome-scale metabolic model of an organism or community that the file does not name. It holds 4 reactions and 6 genes.

reaction | equation | compartment | EC | gene rule | PMID
uroporphyrinogen III decarboxylase d0 | 4 H+, proton + Uroporphyrinogen_III => 4 CO2, carbon dioxide + Coproporphyrinogen_III | chloroplast | 4.1.1.37 | ATCol_0_2G44900 or ATCol_0_3G23460 | -
coproporphyrinogen III oxidase d0 | O2, oxygen + 2 H+, proton + Coproporphyrinogen_III => 2 H2O, water + 2 CO2, carbon dioxide + Protoporphyrinogen_IX | chloroplast | 1.3.3.3 | ATCol_0_1G12320 or ATCol_0_4G18080 | -
protoporphyrinogen-IX:oxygen oxidoreductase | 3 O2, oxygen + Protoporphyrinogen_IX => 3 Hydrogen peroxide + Protoporphyrin | chloroplast | 1.3.3.4 | ATCol_0_4G16500 | -
magnesium-protoporphyrin IX monomethyl ester (oxidative) cyclase | NADPH + O2, oxygen + H+, proton + 13(1)-Hydroxy-magnesium-protoporphyrin IX 13-monomethyl ester => 2 H2O, water + NADP+ + 13(1)-Oxo-magnesium-protoporphyrin IX 13-monomethyl ester | chloroplast | 1.14.13.81 | ATCol_0_3G50690 | -